Tyrosine, Tryptophan, and Phenylalanine Metabolism in Escherichia coli str. K-12 substr. MG1655
Subsystem of results_no_weight_file (opencobra/cobratoolbox), a genome-scale metabolic model of Escherichia coli str. K-12 substr. MG1655. It holds 21 reactions and 23 genes.

reaction | equation | compartment | EC | gene rule | PMID
DDPA: 3-deoxy-D-arabino-heptulosonate 7-phosphate synthetase | D-Erythrose 4-phosphate + H2O + Phosphoenolpyruvate => 2-Dehydro-3-deoxy-D-arabino-heptonate 7-phosphate + Phosphate | cytosol | 2.5.1.54 | (aroF) or (aroH) or (aroG) | -
DHQS: 3-dehydroquinate synthase | 2-Dehydro-3-deoxy-D-arabino-heptonate 7-phosphate => 3-Dehydroquinate + Phosphate | cytosol | 4.2.3.4 | aroB | -
DHQTi: 3-dehydroquinate dehydratase, irreversible | 3-Dehydroquinate => 3-Dehydroshikimate + H2O | cytosol | 4.2.1.10 | aroD | -
SHK3Dr: shikimate dehydrogenase | 3-Dehydroshikimate + H+ + NADPH <=> NADP+ + Shikimate | cytosol | 1.1.1.25, 1.1.1.282 | (ydiB) or (aroE) | -
SHKK: shikimate kinase | ATP + Shikimate => ADP + H+ + Shikimate 5-phosphate | cytosol | 2.7.1.71 | (aroK) or (aroL) | -
PSCVT: 3-phosphoshikimate 1-carboxyvinyltransferase | Phosphoenolpyruvate + Shikimate 5-phosphate <=> 5-O-(1-Carboxyvinyl)-3-phosphoshikimate + Phosphate | cytosol | 2.5.1.19 | aroA | -
CHORS: chorismate synthase | 5-O-(1-Carboxyvinyl)-3-phosphoshikimate => chorismate + Phosphate | cytosol | 4.2.3.5 | aroC | -
ANS: anthranilate synthase | chorismate + L-Glutamine => Anthranilate + L-Glutamate + H+ + Pyruvate | cytosol | 4.1.3.27 | (trpE) and (trpD) | -
ANPRT: anthranilate phosphoribosyltransferase | Anthranilate + 5-Phospho-alpha-D-ribose 1-diphosphate => Diphosphate + N-(5-Phospho-D-ribosyl)anthranilate | cytosol | 2.4.2.18 | trpD | -
PRAIi: phosphoribosylanthranilate isomerase (irreversible) | N-(5-Phospho-D-ribosyl)anthranilate => 1-(2-Carboxyphenylamino)-1-deoxy-D-ribulose 5-phosphate | cytosol | 5.3.1.24 | trpC | -
IGPS: indole-3-glycerol-phosphate synthase | 1-(2-Carboxyphenylamino)-1-deoxy-D-ribulose 5-phosphate + H+ => C'-(3-Indolyl)-glycerol 3-phosphate + CO2 + H2O | cytosol | 4.1.1.48 | trpC | -
TRPS1: tryptophan synthase (indoleglycerol phosphate) | C'-(3-Indolyl)-glycerol 3-phosphate + L-Serine => Glyceraldehyde 3-phosphate + H2O + L-Tryptophan | cytosol | 4.2.1.20 | trpA and trpB | -
TRPAS2: Tryptophanase (L-tryptophan) | H2O + L-Tryptophan <=> Indole + Ammonium + Pyruvate | cytosol | 4.1.99.1 | tnaA | -
TRPS2: tryptophan synthase (indole) | Indole + L-Serine => H2O + L-Tryptophan | cytosol | 4.2.1.122, 4.2.1.20 | trpA and trpB | -
TRPS3: tryptophan synthase (indoleglycerol phosphate) | C'-(3-Indolyl)-glycerol 3-phosphate => Glyceraldehyde 3-phosphate + Indole | cytosol | 4.1.2.8, 4.2.1.20 | trpA and trpB | -
PHETA1: phenylalanine transaminase | 2-Oxoglutarate + L-Phenylalanine <=> L-Glutamate + Phenylpyruvate | cytosol | 2.6.1.1, 2.6.1.5, 2.6.1.57 | (ilvE) or (aspC) or (tyrB) | -
TYRTA: tyrosine transaminase | 2-Oxoglutarate + L-Tyrosine <=> 3-(4-Hydroxyphenyl)pyruvate + L-Glutamate | cytosol | 2.6.1.1, 2.6.1.5, 2.6.1.57 | (tyrB) or (aspC) | -
CHORM: chorismate mutase | chorismate => Prephenate | cytosol | 5.4.99.5 | (pheA) or (tyrA) | -
PPND: prephenate dehydrogenase | NAD+ + Prephenate => 3-(4-Hydroxyphenyl)pyruvate + CO2 + NADH | cytosol | 1.3.1.12 | tyrA | -
PPNDH: prephenate dehydratase | H+ + Prephenate => CO2 + H2O + Phenylpyruvate | cytosol | 4.2.1.51, 4.2.1.91 | pheA | -
TYRPpp: phospho-L-tyrosine phosphatase (periplasmic) | H2O + Phosphotyrosine => Phosphate + L-Tyrosine | periplasm | - | aphA | -

Genes: trpD, trpE, pheA, tyrA, aroC, aroF, aroH, aroG, aroB, aroD, trpC, ilvE, aspC, tyrB, aroA, ydiB, aroE, aroK, aroL, tnaA, trpA, trpB, aphA